KBase model GCF_000193395.1: Vitamin B6 metabolism
Organism: Prevotella denticola F0289
7 reactions and 6 genes.
The model file names no subsystems; reactions are grouped by the subsystem or pathway that their identifiers have in BiGG, VMH, KEGG or MetaCyc, so a group may be only a fragment of its pathway.

1. D-erythrose 4-phosphate:NAD+ oxidoreductase (rxn01331_c0), EC 1.2.1.72
   H2O + NAD + D-Erythrose4-phosphate => NADH + 2 H+ + 4-Phosphoerythronate  (cytosol)
   Genes: HMPREF9137_RS06890

2. NAD-dependent threonine 4-phosphate dehydrogenase (rxn03951_c0), EC 1.1.1.262
   NAD + 4-(Phosphonooxy)-threonine <=> NADH + H+ + 2-Amino-3-oxo-4-phosphonooxybutyrate  (cytosol)
   Genes: HMPREF9137_RS07055

3. ATP:pyridoxal 5'-phosphotransferase (rxn00124_c0), EC 2.7.1.35
   ATP + Pyridoxal <=> ADP + Pyridoxal phosphate + H+  (cytosol)
   Genes: HMPREF9137_RS02005

4. ATP:pyridoxine 5'-phosphotransferase (rxn01396_c0), EC 2.7.1.-, 2.7.1.35
   ATP + Pyridoxol <=> ADP + H+ + Pyridoxine phosphate  (cytosol)
   Genes: HMPREF9137_RS02005

5. ATP:pyridoxal 5'-phosphotransferase (rxn01807_c0), EC 2.7.1.35
   ATP + PM <=> ADP + H+ + Pyridoxamine phosphate  (cytosol)
   Genes: HMPREF9137_RS02005

6. Pyridoxal 5-phosphate synthase (rxn05144_c0)
   L-Glutamine + Glyceraldehyde3-phosphate + D-Ribulose5-phosphate => 3 H2O + Phosphate + Pyridoxal phosphate + L-Glutamate + H+  (cytosol)
   Genes: HMPREF9137_RS01440 or HMPREF9137_RS01435

7. O-Phospho-4-hydroxy-L-threonine:2-oxoglutarate aminotransferase (rxn03445_c0), EC 2.6.1.52
   2-Oxoglutarate + 4-(Phosphonooxy)-threonine <=> L-Glutamate + 2-Oxo-3-hydroxy-4-phosphobutanoate  (cytosol)
   Genes: HMPREF9137_RS11535

Genes: HMPREF9137_RS06890, HMPREF9137_RS07055, HMPREF9137_RS02005, HMPREF9137_RS01440, HMPREF9137_RS01435, HMPREF9137_RS11535